735.10 (emmamglass/ProbioticsAndWomensHealth): Streptomycin biosynthesis
Organism: Pseudohaemophilus parahaemolyticus
6 reactions and 6 genes.
The model file names no subsystems; reactions are grouped by the subsystem or pathway that their identifiers have in BiGG, VMH, KEGG or MetaCyc, so a group may be only a fragment of its pathway.
The model names genes by KEGG entries, such as hpaa:E5Q53_09165. These are probably homologs, not this organism's own genes.

1. Myo-Inositol-1(Or 4)-Monophosphatase (rxn28001_c), EC 3.1.3.25
   Inositol 3-phosphate + H2O → Phosphate + L-Inositol  (cytosol)
   Genes: hpaa:E5Q53_09165

2. Hexokinase (rxn34232_c), EC 2.7.1.1, 2.7.1.2
   ATP + D-Glucose ⇌ ADP + H+ + D-glucose-6-phosphate  (cytosol)
   Genes: masy:DPH57_25640

3. Dttp:Alpha-D-Glucose-1-Phosphate Thymidylyltransferase (rxn33715_c), EC 2.7.7.24
   Glucose-1-phosphate + TTP ⇌ PPi + dTDPglucose  (cytosol)
   Genes: hay:C3V42_05585

4. Dtdp-Glucose 4,6-Dehydratase (rxn33182_c), EC 4.2.1.46
   dTDPglucose → H2O + dTDP-4-oxo-6-deoxy-D-glucose  (cytosol)
   Genes: hay:C3V42_05580

5. dTDP-4-dehydro-6-deoxy-D-glucose 3,5-epimerase (rxn02000_c), EC 5.1.3.13
   dTDP-4-oxo-6-deoxy-D-glucose ⇌ dTDP-4-oxo-L-rhamnose  (cytosol)
   Genes: aao:ANH9381_2088

6. Dtdp-4-Dehydrorhamnose Reductase (rxn32259_c), EC 1.1.1.133
   dTDP-4-oxo-L-rhamnose + NADPH + H+ ⇌ dTDP-rhamnose + NADP  (cytosol)
   Genes: aao:ANH9381_2089